Cardiolipin Biosynthesis CL(18:1(9Z)/22:5(4Z,7Z,10Z,13Z,16Z)/16:0/14:0) (SMP0215925, PW217618)

Organism: Homo sapiens
Category: Metabolite Pathway / Metabolic

Summary
Cardiolipin (CL) is an important component of the inner mitochondrial membrane where it constitutes about 20% of the total lipid composition. It is essential for the optimal function of numerous enzymes that are involved in mitochondrial energy metabolism (Wikipedia). Cardiolipin biosynthesis occurs mainly in the mitochondria, but there also exists an alternative synthesis route for CDP-diacylglycerol that takes place in the endoplasmic reticulum. This second route may supplement this pathway. All membrane-localized enzymes are coloured dark green in the image. First, dihydroxyacetone phosphate (or glycerone phosphate) from glycolysis is used by the cytosolic enzyme glycerol-3-phosphate dehydrogenase [NAD(+)] to synthesize sn-glycerol 3-phosphate. Second, the mitochondrial outer membrane enzyme glycerol-3-phosphate acyltransferase esterifies an acyl-group to the sn-1 position of sn-glycerol 3-phosphate to form 1-acyl-sn-glycerol 3-phosphate (lysophosphatidic acid or LPA). Third, the enzyme 1-acyl-sn-glycerol-3-phosphate acyltransferase converts LPA into phosphatidic acid (PA or 1,2-diacyl-sn-glycerol 3-phosphate) by esterifying an acyl-group to the sn-2 position of the glycerol backbone. PA is then transferred to the inner mitochondrial membrane to continue cardiolipin synthesis. Fourth, magnesium-dependent phosphatidate cytidylyltransferase catalyzes the conversion of PA into CDP-diacylglycerol. Fifth, CDP-diacylglycerol--glycerol-3-phosphate 3-phosphatidyltransferase synthesizes phosphatidylglycerophosphate (PGP). Sixth, phosphatidylglycerophosphatase and protein-tyrosine phosphatase dephosphorylates PGP to form phosphatidylglycerol (PG). Last, cardiolipin synthase catalyzes the synthesis of cardiolipin by transferring a phosphatidyl group from a second CDP-diacylglycerol to PG. It requires a divalent metal cation cofactor.

Proteins
Glycerol-3-phosphate dehydrogenase [NAD(+)], cytoplasmic (GPD1, P21695); 1-Acyl-sn-glycerol-3-phosphate acyltransferase epsilon (AGPAT5, Q9NUQ2); Phosphatidate cytidylyltransferase 2 (CDS2, O95674); CDP-diacylglycerol--glycerol-3-phosphate 3-phosphatidyltransferase, mitochondrial (PGS1, Q32NB8); Phosphatidylglycerophosphatase and protein-tyrosine phosphatase 1 (PTPMT1, Q8WUK0); Cardiolipin synthase (CRLS1, Q9UJA2); Glycerol-3-phosphate acyltransferase

Genes in the diagram
GPAM

Metabolites
CDP-DG(16:0/14:0); CDP-DG(18:1(9Z)/22:5(4Z,7Z,10Z,13Z,16Z)); Coenzyme A; Cytidine monophosphate; Cytidine triphosphate; Dihydroxyacetone phosphate; Glycerol 3-phosphate; Hydrogen Ion; LysoPA(18:1(9Z)/0:0); NAD; NADH; Oleoyl-CoA; Osbondoyl-CoA; PA(18:1(9Z)/22:5(4Z,7Z,10Z,13Z,16Z)); PG(16:0/16:0); PGP(18:1(9Z)/22:5(4Z,7Z,10Z,13Z,16Z)); Phosphate; Pyrophosphate; Water

Reactions among these elements
1. Dihydroxyacetone phosphate + NADH => Glycerol 3-phosphate + NAD; catalysed by Glycerol-3-phosphate dehydrogenase [NAD(+)], cytoplasmic (GPD1)
2. Oleoyl-CoA + Glycerol 3-phosphate => Coenzyme A + LysoPA(18:1(9Z)/0:0); catalysed by Glycerol-3-phosphate acyltransferase (GPAM), glycerol-3-phosphate acyltransferase
3. LysoPA(18:1(9Z)/0:0) + Osbondoyl-CoA => PA(18:1(9Z)/22:5(4Z,7Z,10Z,13Z,16Z)) + Coenzyme A; catalysed by 1-Acyl-sn-glycerol-3-phosphate acyltransferase epsilon (AGPAT5)
4. Cytidine triphosphate + PA(18:1(9Z)/22:5(4Z,7Z,10Z,13Z,16Z)) => Pyrophosphate + CDP-DG(18:1(9Z)/22:5(4Z,7Z,10Z,13Z,16Z)); catalysed by Phosphatidate cytidylyltransferase 2 (CDS2)
5. CDP-DG(18:1(9Z)/22:5(4Z,7Z,10Z,13Z,16Z)) + Glycerol 3-phosphate => PGP(18:1(9Z)/22:5(4Z,7Z,10Z,13Z,16Z)) + Cytidine monophosphate; catalysed by CDP-diacylglycerol--glycerol-3-phosphate 3-phosphatidyltransferase, mitochondrial (PGS1)

References
PMID 16678169, PMID 21173190, PMID 22409430, PMID 18238778, PMID 24549054, PMID 7772607, PMID 14702039, PMID 17974005